One subsystem of bin31.fa_assembly.RAST.mdl (vicru93/Community-scale-metabolic-modelling-in-AD), a genome-scale metabolic model of an organism or community that the file does not name: 3 reactions and 4 genes.
The model file names no subsystems; reactions are grouped by the subsystem or pathway that their identifiers have in BiGG, VMH, KEGG or MetaCyc, so a group may be only a fragment of its pathway.

1. 1D-myo-Inositol 1-phosphate phosphohydrolase, EC 3.1.3.25
   H2O + Inositol 1-phosphate → Phosphate + L-Inositol  (cytosol)
   Genes: bin31.fa_assembly.RAST.CDS.204_mRNA and bin31.fa_assembly.RAST.CDS.204

2. myo-Inositol-1-phosphate synthase
   Inositol 1-phosphate ⇌ D-glucose-6-phosphate  (cytosol)
   Genes: bin31.fa_assembly.RAST.CDS.1664 and bin31.fa_assembly.RAST.CDS.1664_mRNA

3. 1D-myo-Inositol 4-phosphate phosphohydrolase, EC 3.1.3.25
   H2O + Inositol 4-phosphate → Phosphate + L-Inositol  (cytosol)
   Genes: bin31.fa_assembly.RAST.CDS.204_mRNA and bin31.fa_assembly.RAST.CDS.204

Genes: bin31.fa_assembly.RAST.CDS.204_mRNA, bin31.fa_assembly.RAST.CDS.204, bin31.fa_assembly.RAST.CDS.1664, bin31.fa_assembly.RAST.CDS.1664_mRNA

Subsystem: Inositol phosphate metabolism